One subsystem of 1496.6009.PATRIC.KEGGprot.bhi (csbl/cdifficile_diet_interactions), a genome-scale metabolic model of an organism or community that the file does not name: 13 reactions and 13 genes.
The model file names no subsystems; reactions are grouped by the subsystem or pathway that their identifiers have in BiGG, VMH, KEGG or MetaCyc, so a group may be only a fragment of its pathway.
Gene identifiers with a prefix, such as cdf:CD630_15660, appear to be sequence matches in KEGG and can belong to other species.

reaction | equation | compartment | EC | gene rule | PMID
Acetolactate Synthase | 2 Pyruvate + H+ => ALCTT + CO2 | cytosol | 2.2.1.6 | cdf:CD630_15660 | -
2,3-Dihydroxy-3-Methylbutanoate:Nadp+ Oxidoreductase (Isomerizing) | NADPH + H+ + ALCTT <=> 2,3-Dihydroxy-isovalerate + NADP | cytosol | 1.1.1.86 | cdf:CD630_15650 | -
2,3-Dihydroxy-3-methylbutanoate hydro-lyase | 2,3-Dihydroxy-isovalerate => H2O + 3-Methyl-2-oxobutanoate | cytosol | 4.2.1.9 | cdf:CD630_20140 | -
3-CH3-2-OXOBUTANOATE-OH-CH3-XFER-RXN | H2O + 3-Methyl-2-oxobutanoate + 5-10-Methylenetetrahydrofolate <=> 2-Dehydropantoate + Tetrahydrofolate | cytosol | 2.1.2.11 | cdf:CD630_15130 | -
(R)-Pantoate:NADP+ 2-oxidoreductase | NADP + Pantoate <=> NADPH + H+ + 2-Dehydropantoate | cytosol | 1.1.1.169 | cdf:CD630_01880 | -
CoA:apo-[acyl-carrier-protein] pantetheinephosphotransferase | apo-ACP + CoA <=> Adenosine 3-5-bisphosphate + ACP | cytosol | 2.7.8.-, 2.7.8.7 | ahg:AHOG_18560 or cdf:CD630_34660 | -
ATP:pantothenate 4'-phosphotransferase | Pantetheine + ATP <=> Phosphopantetheine + ADP + H+ | cytosol | 2.7.1.33, 2.7.1.34 | cdc:CD196_3346 | -
Pantetheine-Phosphate Adenylyltransferase | ATP + Phosphopantetheine => PPi + Dephospho-CoA | cytosol | 2.7.7.3 | cdf:CD630_25580 | -
Dephospho-Coa Kinase | Dephospho-CoA + ATP => ADP + CoA + H+ | cytosol | 2.7.1.24 | cdf:CD630_11290 or svi:Svir_25920 | -
ATP:pantothenate 4'-phosphotransferase | ATP + PAN <=> ADP + H+ + 4-phosphopantothenate | cytosol | 2.7.1.33 | cdc:CD196_3346 | -
(R)-4'-Phosphopantothenate:L-Cysteine Ligase | 4-phosphopantothenate + CTP + L-Cysteine => PPi + CMP + 2 H+ + (R)-4'-Phosphopantothenoyl-L-cysteine | cytosol | 6.3.2.5 | gac:GACE_1883 or cdf:CD630_25870 | -
N-[(R)-4'-Phosphopantothenoyl]-L-cysteine carboxy-lyase | (R)-4'-Phosphopantothenoyl-L-cysteine + H+ => Phosphopantetheine + CO2 | cytosol | 4.1.1.36 | gac:GACE_1883 or cdf:CD630_25870 | -
ATP:pantothenate 4'-phosphotransferase | N-Pantothenoylcysteine + ATP <=> ADP + H+ + (R)-4'-Phosphopantothenoyl-L-cysteine | cytosol | 2.7.1.33 | cdc:CD196_3346 | -

Genes: cdf:CD630_15660, gac:GACE_1883, cdf:CD630_25870, ahg:AHOG_18560, cdf:CD630_34660, cdf:CD630_15650, cdf:CD630_15130, cdf:CD630_01880, cdf:CD630_11290, svi:Svir_25920, cdf:CD630_20140, cdc:CD196_3346, cdf:CD630_25580

Subsystem: Pantothenate and CoA biosynthesis